One subsystem of Phenylobacterium-zucineum (paromita98/RECONSTRUCTION-OF-GENOME-SCALE-METABOLIC-MODEL), a genome-scale metabolic model of Phenylobacterium zucineum: 7 reactions and 3 genes.

- Methylisocitrate <=> Pyruvate + Succinate in the cytosol. (2S,3R)-3-hydroxybutane-1,2,3-tricarboxylate pyruvate-lyase (succinate-forming) (EC 4.1.3.30), no gene assigned.
- 2-Methylcitrate <=> Pyruvate + Succinate in the cytosol. methyisocitrate lyase, mitochondrial (EC 4.1.3.30), no gene assigned.
- ATP + CoA + Propionate => H+ + AMP + PPi + Propionyl-CoA in the cytosol. Propanoate:CoA ligase (AMP-forming) (EC 6.2.1.17), encoded by NC_011144_1_3239391_3241313 or NC_011144_1_3860607_3862535.
- H2O + Oxaloacetate + Propionyl-CoA => H+ + CoA + 2-Methylcitrate in the cytosol. propanoyl-CoA:oxaloacetate C-propanoyltransferase (thioester-hydrolysing, 1-carboxyethyl-forming) (EC 2.3.3.5, 4.1.3.31), no gene assigned.
- ATP + Propionate => PPi + Propionyladenylate in the cytosol. ATP:propanoate adenylyltransferase (EC 6.2.1.17), encoded by NC_011144_1_3239391_3241313 or NC_011144_1_3860607_3862535.
- CoA + Propionyladenylate => H+ + AMP + Propionyl-CoA in the cytosol. Propionyladenylate:CoA propionyltransferase (EC 6.2.1.17), encoded by NC_011144_1_3239391_3241313 or NC_011144_1_3860607_3862535.
- Methylisocitrate <=> H2O + cis-2-Methylaconitate in the cytosol. (2S,3R)-3-Hydroxybutane-1,2,3-tricarboxylate hydro-lyase (EC 4.2.1.99), encoded by NC_011144_1_130910_133573.

Subsystem: 2-methylcitrate cycle II